One subsystem of Gut microbiome atlas model msp_0720, a genome-scale metabolic model of [Clostridium] sp. CAG:1024 (metagenomic species pangenome msp_0720): 3 reactions.
The model file names no subsystems; reactions are grouped by the subsystem or pathway that their identifiers have in BiGG, VMH, KEGG or MetaCyc, so a group may be only a fragment of its pathway.

- 3-Hydroxy-3-(4-methylpent-3-en-1-yl)glutaryl-CoA <=> Acetate + 7-Methyl-3-oxo-6-octenoyl-CoA in the cytosol. 3-hydroxy-3-(4-methylpent-3-en-1-yl)glutaryl-CoA acetate-lyase (EC 4.1.99.-, 4.1.3.26), no gene assigned.
- CoA + 7-Methyl-3-oxo-6-octenoyl-CoA => Acetyl-CoA + 5-Methylhex-4-enoyl-CoA in the cytosol. 7-methyl-3-oxo-6-octenoyl-CoA:acetyl-CoA C-acyltransferase (EC 2.3.1.16), no gene assigned.
- CoA + 5-Methyl-3-oxo-4-hexenoyl-CoA => Acetyl-CoA + Dimethylacryloyl-CoA in the cytosol. 3-methylcrotonyl-CoA:acetyl-CoA C-acyltransferase (EC 2.3.1.16), no gene assigned.

Subsystem: Geraniol degradation